One subsystem of 2702.458 (emmamglass/bacterialvaginosis_interactions), a genome-scale metabolic model of Gardnerella vaginalis: 3 reactions and 5 genes.
The model file names no subsystems; reactions are grouped by the subsystem or pathway that their identifiers have in BiGG, VMH, KEGG or MetaCyc, so a group may be only a fragment of its pathway.
The model names genes by KEGG entries, such as cgy:CGLY_10085. These are probably homologs, not this organism's own genes.

1. Phosphoglycolate Phosphatase, Glyoxysomal, EC 3.1.3.18
   2-Phosphoglycolate + H2O => Glycolate + Phosphate  (cytosol)
   Genes: cgy:CGLY_10085 or acac:EYQ97_09225 or gvh:HMPREF9231_0751

2. 1,2-Ethanediol:Nad+ Oxidoreductase, EC 1.1.1.77
   1,2-Ethanediol + NAD <=> NADH + H+ + Glycolaldehyde  (cytosol)
   Genes: gvh:HMPREF9231_0868

3. Formyltetrahydrofolate Hydrolase, EC 3.5.1.10
   H2O + 10-Formyltetrahydrofolate <=> Formate + H+ + Tetrahydrofolate  (cytosol)
   Genes: hae:halTADL_3051

Subsystem: Glyoxylate and dicarboxylate metabolism